One subsystem of Generated by homology with MetaCyc database (JunGeng/Microbiota-D3), a genome-scale metabolic model of Streptococcus parasanguinis ATCC 15912: 3 reactions and 3 genes.

1. S-adenosylhomocysteine nucleosidase, EC 3.2.2.9
   S-adenosyl-L-homocysteine + H2O -> adenine + S-ribosyl-L-homocysteine  (system)
   Genes: HMPREF0833_RS00785 [WP_037616522.1]

2. S-ribosylhomocysteine lyase, EC 4.4.1.21
   S-ribosyl-L-homocysteine -> autoinducer 2 + L-homocysteine  (system)
   Genes: HMPREF0833_RS10070 [WP_003018075.1]

3. cystathionine gamma-synthase;cystathionine gamma-lyase;O-succinylhomoserine(thiol)-lyase, EC 2.5.1.48
   L-cysteine + O-succinyl-L-homoserine <-> L-cystathionine + H+ + succinate  (system)
   Genes: HMPREF0833_RS04795 [WP_013903965.1]

Subsystem: L-cysteine biosynthesis VI (from L-methionine)